# Nicotinate and nicotinamide metabolism - Brevundimonas sp. LM2
KEGG pathway brl00760
Organism: Brevundimonas sp. LM2 (Prokaryotes > Bacteria > Alphaproteobacteria > Brevundimonas)
Projected from a reference pathway through KEGG orthologs, so not all of it need apply to this organism.
Class: Metabolism > Metabolism of cofactors and vitamins

NAD biosynthesis, aspartate => quinolinate => NAD (module M00115, complete in this genome):
1) L-Aspartate => Iminoaspartate. L-Aspartate + Oxygen <=> Iminoaspartate + Hydrogen peroxide (R00481, EC 1.4.3.16). Catalysed by L-aspartate oxidase: BZG35_15060.
2) Iminoaspartate => Quinolinate. Quinolinate + 2 H2O + Orthophosphate <=> Iminoaspartate + Glycerone phosphate (R04292, EC 2.5.1.72). Catalysed by quinolinate synthase: BZG35_15070.
3) Quinolinate => Nicotinate D-ribonucleotide. Nicotinate D-ribonucleotide + Diphosphate + CO2 <=> Quinolinate + 5-Phospho-alpha-D-ribose 1-diphosphate (R03348, EC 2.4.2.19). Catalysed by nicotinate-nucleotide pyrophosphorylase (carboxylating): BZG35_15050.
4) Nicotinate D-ribonucleotide <=> Deamino-NAD+. ATP + Nicotinate D-ribonucleotide <=> Diphosphate + Deamino-NAD+ (R03005, EC 2.7.7.18). Catalysed by nicotinate-nucleotide adenylyltransferase: BZG35_00980.
5) Deamino-NAD+ => NAD+. ATP + Deamino-NAD+ + L-Glutamine + H2O <=> AMP + Diphosphate + NAD+ + L-Glutamate (R00257, EC 6.3.5.1). Catalysed by NAD+ synthase (glutamine-hydrolysing): BZG35_00755.

Further reactions:
Succinate semialdehyde => Succinate. Succinate semialdehyde + NAD+ + H2O <=> Succinate + NADH + H+ (R00713, EC 1.2.1.16). Catalysed by succinate-semialdehyde dehydrogenase / glutarate-semialdehyde dehydrogenase: gabD (BZG35_00860).
Succinate semialdehyde => Succinate. Succinate semialdehyde + NADP+ + H2O <=> Succinate + NADPH + H+ (R00714, EC 1.2.1.16, 1.2.1.79). Catalysed by succinate-semialdehyde dehydrogenase / glutarate-semialdehyde dehydrogenase: gabD.
Nicotinate D-ribonucleotide => Nicotinate D-ribonucleoside. Nicotinate D-ribonucleotide + H2O <=> Nicotinate D-ribonucleoside + Orthophosphate (R03346, EC 3.1.3.5). Catalysed by 5'/3'-nucleotidase: BZG35_11865.
Deamino-NAD+ => Nicotinate D-ribonucleotide. Deamino-NAD+ + H2O <=> AMP + Nicotinate D-ribonucleotide (R03004, EC 3.6.1.22, 3.6.1.9). Catalysed by NAD+ diphosphatase: BZG35_02990; nucleoside triphosphate diphosphatase: BZG35_10915.
NAD+ => Nicotinamide D-ribonucleotide. NAD+ + H2O <=> AMP + Nicotinamide D-ribonucleotide (R00103, EC 3.6.1.22, 3.6.1.9). Catalysed by NAD+ diphosphatase: BZG35_02990; nucleoside triphosphate diphosphatase: BZG35_10915.
Nicotinamide D-ribonucleotide <=> NAD+. ATP + Nicotinamide D-ribonucleotide <=> Diphosphate + NAD+ (R00137, EC 2.7.7.18). Catalysed by nicotinate-nucleotide adenylyltransferase: BZG35_00980.
NAD+ => NADP+. ATP + NAD+ <=> ADP + NADP+ (R00104, EC 2.7.1.23). Catalysed by NAD+ kinase: BZG35_07120.
NAD+ <=> NADP+. NADPH + NAD+ + H+ <=> NADP+ + NADH + H+ (R13176, EC 7.1.1.1). Catalysed by proton-translocating NAD(P)+ transhydrogenase subunit alpha: BZG35_05380, BZG35_05385; proton-translocating NAD(P)+ transhydrogenase subunit beta: BZG35_05410.
Nicotinamide D-ribonucleotide => Nicotinate D-ribonucleotide. Nicotinamide D-ribonucleotide + H2O <=> Nicotinate D-ribonucleotide + Ammonia (R02322, EC 3.5.1.42). Catalysed by nicotinamide-nucleotide amidase: BZG35_10970.
Nicotinamide D-ribonucleotide => Nicotinamide-beta-riboside. Nicotinamide D-ribonucleotide + H2O <=> Nicotinamide-beta-riboside + Orthophosphate (R02323, EC 3.1.3.5). Catalysed by 5'/3'-nucleotidase: BZG35_11865.

Modules complete in this genome:
NAD biosynthesis, aspartate => quinolinate => NAD (M00115)
